A KEGG organism pathway
Organism: Neisseria meningitidis Z2491 (serogroup A) (Prokaryotes > Bacteria > Betaproteobacteria > Neisseria)
Projected from a reference pathway through KEGG orthologs, so not all of it need apply to this organism.

## Genes
* NMA1665: putative DNA polymerase III subunit [K02342; EC 2.7.7.7]
* NMA1714: DNA polymerase III, epsilon chain [K02342; EC 2.7.7.7]
* NMA0632: putative DNA polymerase III, alpha subunit [K02337; EC 2.7.7.7]
* NMA1656: DNA polymerase III tau and gamma chains [K02343; EC 2.7.7.7]
* NMA0980: putative DNA polymerase III, delta' subunit [K02341; EC 2.7.7.7]
* NMA0913: putative DNA polymerase III, delta subunit [K02340; EC 2.7.7.7]
* NMA1757: DNA polymerase III chi subunit [K02339; EC 2.7.7.7]
* NMA0553: putative DNA polymerase III, beta subunit [K02338; EC 2.7.7.7]
* NMA1105: putative replicative DNA helicase [K02314; EC 5.6.2.3]
* NMA1736: DNA primase [K02316; EC 2.7.7.101]
* NMA1672: single-stranded binding protein [K03111]
* NMA1817: ribonuclease HI [K03469; EC 3.1.26.4]
* NMA0075: ribonuclease HII [K03470; EC 3.1.26.4]
* NMA0462: DNA polymerase I [K02335; EC 2.7.7.7]
* NMA0865: putative DNA ligase [K01972; EC 6.5.1.2]

Name of this pathway: DNA replication - Neisseria meningitidis Z2491 (serogroup A)
KEGG pathway nma03030
Class: Genetic Information Processing > Replication and repair
